12918_2017_441_MOESM3_ESM (jcapels/boimmg): Nicotinate and nicotinamide metabolism
Organism: an organism or community that the file does not name
7 reactions and 4 genes.

1. ATP:NAD+ 2'-phosphotransferase
   ATP + NAD+ → ADP + H+ + NADP+  (cytoplasm)
   Genes: NSV4U002168.m.17937 or NSV4U008740.m.27348

2. deamido-NAD+:L-glutamine amido-ligase (AMP-forming)
   ATP + Deamino-NAD+ + L-Glutamine + H2O → AMP + L-Glutamate + H+ + NAD+ + Diphosphate  (cytoplasm)
   Genes: evm.model.NODE_1733_length_47506_cov_33.330063.13

3. deamido-NAD+:L-glutamine amido-ligase (AMP-forming), chloroplast, EC 6.3.5.1
   ATP + Deamino-NAD+ + L-Glutamine + H2O → AMP + L-Glutamate + 2 H+ + NAD+ + Diphosphate  (H)
   Genes: evm.model.NODE_1733_length_47506_cov_33.330063.13

4. NADP+ 2'-phosphohydrolase
   NAD+ + Phosphate → H2O + NADP+  (cytoplasm)

5. deamido-NAD+:ammonia ligase (AMP-forming), EC 6.3.1.5, 6.3.5.1
   ATP + Deamino-NAD+ + Ammonium → AMP + H+ + NAD+ + Diphosphate  (cytoplasm)
   Genes: evm.model.NODE_1733_length_47506_cov_33.330063.13

6. NADPH:NAD+ oxidoreductase, EC 1.6.1.1, 1.6.1.2, 1.6.1.3
   NAD+ + NADPH ⇌ NADH + NADP+  (mitochondrion)
   Genes: evm.model.NODE_5504_length_161644_cov_33.203144.48

7. nicotinate D-ribonucleotide synthase (ATP)
   ATP + Nicotinate D-ribonucleoside → ADP + H+ + Nicotinate D-ribonucleotide  (cytoplasm)